Carbon fixation pathways in prokaryotes in Halanaerobium praevalens (strain ATCC 33744 / DSM 2228 / GSL)
Subsystem of Path2Models BMID000000142383, a genome-scale metabolic model of Halanaerobium praevalens (strain ATCC 33744 / DSM 2228 / GSL). It holds 14 reactions and 34 genes.
The model assigns no subsystems; reactions are grouped by the KEGG pathway of their KEGG reaction, so a group may be only a fragment of its pathway. Arrows are two-way because the pipeline did not curate directions.

reaction | equation | compartment | EC | gene rule | PMID
MNXR3972_i: 2-oxoglutarate:ferredoxin oxidoreductase (decarboxylating) | 2 H(+) + CO(2) + 2 reduced ferredoxin + succinyl-CoA(5-) <-> CoA + 2 oxidized ferredoxin + 2-oxoglutarate | intracellular | 1.2.7.3 | Hprae_0511 or Hprae_0512 or Hprae_1347 or Hprae_1348 or Hprae_1349 or Hprae_1350 or Hprae_1118 | -
MNXR56605_i: pyruvate:ferredoxin 2-oxidoreductase (CoA-acetylating) | H(+) + CO(2) + reduced ferredoxin + acetyl-CoA(4-) <-> CoA + oxidized ferredoxin + pyruvate | intracellular | 1.2.7.-, 1.2.7.1 | Hprae_0075 or Hprae_0076 or Hprae_0077 or Hprae_0078 or Hprae_1118 or Hprae_1193 or Hprae_2074 | -
MNXR4112_i: Pyruvate:carbon-dioxide ligase (ADP-forming) | pyruvate + ATP + bicarbonate <-> H(+) + oxaloacetate + ADP + phosphate | intracellular | 6.4.1.1 | Hprae_1101 or Hprae_1298 | -
MNXR4389_i: ATP:pyruvate,phosphate phosphotransferase | pyruvate + ATP + phosphate <-> H(+) + diphosphate(3-) + AMP + phosphoenolpyruvate | intracellular | 2.7.9.1 | Hprae_1614 | -
MNXR4414_i: ATP:pyruvate,water phosphotransferase | H2O + pyruvate + ATP <-> 2 H(+) + AMP + phosphoenolpyruvate + phosphate | intracellular | 2.7.9.2 | Hprae_1575 | -
MNXR2338_i: (S)-malate hydro-lyase (fumarate-forming) | H2O + fumarate(2-) <-> (S)-malate | intracellular | 4.2.1.2 | Hprae_0480 or Hprae_1845 or Hprae_1846 | -
MNXR341_i: Acetyl-CoA:acetyl-CoA C-acetyltransferase | CoA + acetoacetyl-CoA(4-) <-> 2 acetyl-CoA(4-) | intracellular | 2.3.1.16, 2.3.1.9 | Hprae_0115 or Hprae_1552 | -
MNXR4502_i: acetyl-CoA:phosphate acetyltransferase | CoA + acetyl phosphate(2-) <-> acetyl-CoA(4-) + phosphate | intracellular | 2.3.1.8 | Hprae_0772 | -
MNXR390_i: ATP:acetate phosphotransferase | acetyl phosphate(2-) + ADP <-> acetate + ATP | intracellular | 2.7.2.1, 2.7.2.15 | Hprae_0079 or Hprae_0773 | -
MNXR3642_i: 5,10-methylenetetrahydrofolate:NADP+ oxidoreductase | (6R)-5,10-methylenetetrahydrofolate + NADP(+) <-> (6R)-5,10-methenyltetrahydrofolate + NADPH | intracellular | 1.5.1.5 | Hprae_1566 | -
MNXR3641_i: 5,10-Methenyltetrahydrofolate 5-hydrolase (decyclizing) | H2O + (6R)-5,10-methenyltetrahydrofolate <-> H(+) + 10-formyltetrahydrofolate(2-) | intracellular | 3.5.4.9, 6.3.4.3 | Hprae_1566 | -
MNXR2319_i: Formate:tetrahydrofolate ligase (ADP-forming) | ATP + formate + (6S)-5,6,7,8-tetrahydrofolate <-> 10-formyltetrahydrofolate(2-) + ADP + phosphate | intracellular | 3.5.4.9, 6.3.4.3 | Hprae_1727 or Hprae_0157 or Hprae_0158 | -
MNXR2899_i: (S)-3-Hydroxybutanoyl-CoA:NAD+ oxidoreductase | H(+) + NADH(2-) + acetoacetyl-CoA(4-) <-> (S)-3-hydroxybutanoyl-CoA(4-) + NAD(+) | intracellular | 1.1.1.157, 1.1.1.211, 1.1.1.35 | Hprae_0110 or Hprae_1550 | -
MNXR1863_i: (S)-3-Hydroxybutanoyl-CoA hydro-lyase | H2O + crotonoyl-CoA(4-) <-> (S)-3-hydroxybutanoyl-CoA(4-) | intracellular | 4.2.1.-, 4.2.1.116, 4.2.1.17, 4.2.1.55 | Hprae_0111 or Hprae_1549 or Hprae_1982 | -

Genes: Hprae_0075, Hprae_0076, Hprae_0077, Hprae_0078, Hprae_1118, Hprae_1193, Hprae_2074, Hprae_0511, Hprae_0512, Hprae_1347, Hprae_1348, Hprae_1349, Hprae_1350, Hprae_0480, Hprae_1845, Hprae_1846, Hprae_1101, Hprae_1298, Hprae_0115, Hprae_1552, Hprae_0772, Hprae_0079, Hprae_0773, Hprae_1614, Hprae_1566, Hprae_1727, Hprae_0157, Hprae_0158, Hprae_0110, Hprae_1550, Hprae_1575, Hprae_0111, Hprae_1549, Hprae_1982